# Phospholipid Biosynthesis CL(12:0/14:1(11Z)/16:1(9Z)/24:1(9Z)) (PW757957)

Organism: Escherichia coli
Category: Metabolic

## Description
Phospholipids are membrane components in E. coli. The major phospholipids of E. coli are phosphatidylethanolamine, phosphatidylglycerol and cardiolipin. All phospholipids contain sn-glycerol-3-phosphate esterified with fatty acids at the sn-1 and sn-2 positions. The reaction starts from a glycerone phosphate (dihydroxyacetone phosphate) produced in glycolysis. The glycerone phosphate is transformed to a sn-glycerol 3-phosphate (glycerol 3 phosphate) by NADPH driven glycerol-3-phosphate dehydrogenase. Sn-glycerol 3-phosphate is transformed to a 1-acyl-sn-glycerol 3-phosphate(1-oleyl-2-lyso-phosphatidate , 1-palmitoylglycerol 3-phosphate , 1-stearoyl-sn-glycerol 3-phosphate). This can be achieve by a sn-glycerol-3-phosphate 1-0-acyltransferase that interacts either with a long-chain acyl-CoA or with an acyl-[acp]. The 1-acyl-sn-glycerol 3-phosphate is transformed into a 1,2-diacyl-sn-glycerol 3-phosphate through a 1-acylglycerol-3-phosphate O-acyltransferase. This compound is then converted into a CPD-diacylglycerol through a CTP (phosphatidate cytididyltransferase. CPD-diacylglycerol can be transformed either to a L-1-phosphatidylserine or a L-1-phosphatidylglycerol-phosphate through a phosphatidylserine synthase or a phosphatidylglycerophosphate synthase respectively. The L-1-phosphatidylserine transforms into L-1-phosphatidylethanolamine through a phosphatidylserine decarboxylase, o the other hand L-1-phosphatidylglycerol-phosphate gets transformed into a L-1-phosphatidyl-glycerol through a phosphatidylglycerophosphatase. These 2 products combines produce a cardiolipin and a ethanolamine. The L-1 phosphatidyl-glycerol can also interact with cardiolipin synthase resulting in a glycerol and a cardiolipin.

## References
PMID 26443744